Carica_papaya_SEED_model (dengxiao01/model_contorl): itaconate biosynthesis I
Organism: Carica papaya
3 reactions.
The model file names no subsystems; reactions are grouped by the subsystem or pathway that their identifiers have in BiGG, VMH, KEGG or MetaCyc, so a group may be only a fragment of its pathway.

reaction | equation | compartment | EC | gene rule | PMID
CisAconEquiv | cis-Aconitate [stroma_0] <=> cis-Aconitate [cytosol_0] | several | - | unknown gene | -
CisAconEquiv | cis-Aconitate [mitochondria_0] <=> cis-Aconitate [cytosol_0] | several | - | unknown gene | -
CisAconEquiv | cis-Aconitate [peroxisome_0] <=> cis-Aconitate [cytosol_0] | several | - | unknown gene | -